Lactobacillus johnsonii strain UMNLJ113 (Tjmoutinho/Lactobacillus): Alanine, aspartate and glutamate metabolism
Organism: Lactobacillus johnsonii
9 reactions and 9 genes.
The model file names no subsystems; reactions are grouped by the subsystem or pathway that their identifiers have in BiGG, VMH, KEGG or MetaCyc, so a group may be only a fragment of its pathway.

1. Succinate-semialdehyde:NADP+ oxidoreductase (rxn00509_c), EC 1.2.1.16, 1.2.1.79
   H2O + NADP + 4-Oxobutanoate => NADPH + Succinate + 2 H+  (cytosol)
   Genes: 33959_._348_._peg_._213

2. N-Acetyl-L-aspartate amidohydrolase (rxn00345_c), EC 3.5.1.15
   H2O + N-Acetyl-L-aspartate <=> Acetate + L-Aspartate  (cytosol)
   Genes: 33959_._348_._peg_._261 or 33959_._348_._peg_._369

3. L-aspartate:L-glutamine amido-ligase (AMP-forming) (rxn00416_c), EC 6.3.5.4
   H2O + ATP + L-Aspartate + L-Glutamine => PPi + AMP + L-Glutamate + 2 H+ + L-Asparagine  (cytosol)
   Genes: 33959_._348_._peg_._1746

4. L-Glutamate:ammonia ligase (ADP-forming) (rxn00187_c), EC 6.3.1.2
   ATP + NH3 + L-Glutamate => ADP + Phosphate + L-Glutamine + H+  (cytosol)
   Genes: 33959_._348_._peg_._281

5. L-Glutamine amidohydrolase (rxn00189_c), EC 3.5.1.2, 3.5.1.38, 6.3.5.4
   H2O + L-Glutamine => NH3 + L-Glutamate  (cytosol)
   Genes: 33959_._348_._peg_._502

6. L-Aspartate:2-oxoglutarate aminotransferase (rxn00260_c), EC 2.6.1.1
   2-Oxoglutarate + L-Aspartate <=> L-Glutamate + Oxaloacetate  (cytosol)
   Genes: 33959_._348_._peg_._932

7. L-Aspartate:ammonia ligase (AMP-forming) (rxn00340_c), EC 6.3.1.1, 6.3.5.4
   ATP + NH3 + L-Aspartate => PPi + AMP + 2 H+ + L-Asparagine  (cytosol)
   Genes: 33959_._348_._peg_._746

8. Succinate-semialdehyde:NAD+ oxidoreductase (rxn00508_c), EC 1.2.1.16, 1.2.1.24
   H2O + NAD + 4-Oxobutanoate => NADH + Succinate + 2 H+  (cytosol)
   Genes: 33959_._348_._peg_._213

9. Carbon-dioxide:ammonia ligase (ADP-forming,carbamate-phosphorylating) (rxn00113_c), EC 6.3.4.16, 6.3.4.16-
   H2O + 2 ATP + CO2 + NH3 <=> 2 ADP + Phosphate + 3 H+ + Carbamoylphosphate  (cytosol)
   Genes: 33959_._348_._peg_._1465

Genes: 33959_._348_._peg_._213, 33959_._348_._peg_._1746, 33959_._348_._peg_._261, 33959_._348_._peg_._369, 33959_._348_._peg_._746, 33959_._348_._peg_._281, 33959_._348_._peg_._1465, 33959_._348_._peg_._502, 33959_._348_._peg_._932